One subsystem of TBhypo3463Balanced (celawson87/reverseEcology), a genome-scale metabolic model of an organism or community that the file does not name: 3 reactions and 1 gene.

reaction | equation | compartment | EC | gene rule | PMID
ATP:(d)GMP phosphotransferase | ATP + GMP <-> ADP + GDP | cytoplasm | 2.7.4.8 | kb|g.234903.CDS.999 | -
guanylate kinase (GMP:dATP) | GMP + dATP <-> dADP + GDP | cytoplasm | 2.7.4.8 | kb|g.234903.CDS.999 | -
ATP:(d)GMP phosphotransferase | ATP + dGMP <-> ADP + dGDP | cytoplasm | 2.7.4.12, 2.7.4.8 | kb|g.234903.CDS.999 | -

Subsystem: MLST|Purine conversions